Model Exported from COBRA Toolbox (LucianaMartins26/DielModels): Lipopolysaccharide biosynthesis
Organism: Arabidopsis thaliana
6 reactions and 3 genes.

reaction | equation | compartment | EC | gene rule | PMID
R03254_c_Day: 2-dehydro-3-deoxyphosphooctonate aldolase, putative / phospho-2-dehydro-3-deoxyoctonate aldolase, putative / 3-deoxy-D-manno-octulosonic acid 8-phosphate synthetase, putative | D-Arabinose 5-phosphate Day + H2O_c Day + Phosphoenolpyruvate_c Day -> 3-Deoxy-D-manno-octulosonate 8-phosphate Day + Orthophosphate_c Day | unknownCompartment3 Day | 2.5.1.55 | ATKDSA2 | -
R03350_c_Day: 3-deoxy-manno-octulosonate-8-phosphatase | 3-Deoxy-D-manno-octulosonate 8-phosphate Day + H2O_c Day -> 3-Deoxy-D-manno-octulosonate Day + Orthophosphate_c Day | unknownCompartment3 Day | 3.1.3.45 | - | -
R03351_c_Day: cytidylyltransferase family | 3-Deoxy-D-manno-octulosonate Day + CTP_c Day -> CMP-3-deoxy-D-manno-octulosonate Day + Pyrophosphate_c Day | unknownCompartment3 Day | 2.7.7.38 | CKS | -
R04658_c_Day: 3-deoxy-D-manno-octulosonic acid transferase - related | 2,3,2'3'-Tetrakis(3-hydroxytetradecanoyl)-D-glucosaminyl-1,6-beta-D-glucosamine 1,4'-bisphosphate Day + CMP-3-deoxy-D-manno-octulosonate Day -> 3-Deoxy-D-manno-octulosonyl-lipid IV(A) Day + CMP Day | unknownCompartment3 Day | 2.-.-.- | KDTA | -
R05074_c_Day: 3-deoxy-D-manno-octulosonic acid transferase - related | 3-Deoxy-D-manno-octulosonyl-lipid IV(A) Day + CMP-3-deoxy-D-manno-octulosonate Day -> CMP Day + Di[3-deoxy-D-manno-octulosonyl]-lipid IV(A) Day | unknownCompartment3 Day | 2.-.-.- | KDTA | -
R04567_c_Day: bacterial transferase hexapeptide repeat-containing protein | (3R)-3-Hydroxytetradecanoyl-[acyl-carrier protein] Day + UDP-N-acetyl-D-glucosamine Day -> UDP-3-O-(3-hydroxytetradecanoyl)-N-acetylglucosamine Day | unknownCompartment3 Day | 2.3.1.129 | - | -

Genes: ATKDSA2, CKS, KDTA